Cardiolipin Biosynthesis CL(15:1(11Z)/16:0/18:1(11Z)/23:1(11Z)) (SMP0011180, PW012038)

Organism: Saccharomyces cerevisiae
Category: Metabolic

Summary:
The biosynthesis of cardiolipin (CL) begins in the endoplasmic reticulum. Glycerone phosphate interacts with an NADPH resulting in the release of NADP and glycerol 3-phosphate. Glycerol 3-phosphate reacts with glycerol-3-phosphate O-acyltransferase resulting in the release of 1-acyl-sn-glycerol 3-phosphate (lysophosphatidic acid or LysoPA). The resulting compound reacts with an acyl-CoA via lysophosphatidate acyltransferase, resulting in the release of a phosphatidic acid (PA or 1,2-diacyl-sn-glycerol 3-phosphate). Phosphatidic acid is transported to the mitochondrial outer membrane. Once in, it gets transported into the mitochondrial inner membrane. The phosphatidic acid reacts with cytidine triphosphate through a phosphatidate cytidyltransferase resulting in the release of a CDP-diacylglycerol (CDP-DG). The resulting compound reacts with a glycerol 3-phosphate through a CDP-diacylglycerol-glycerol-3-phosphate 3-phosphatidyltransferase resulting in the release of cytidine monophosphate and phosphatidylglycerophosphate (PGP). PGP reacts with phosphatidylglycerophosphatase GEP4 resulting in the release of phosphatidylglycerol (PG). PG reacts with a CDP-DG through a cardiolipin synthase resulting in the release of CL and cytidine monophosphate. Cardiolipin remodelling begins with the removal of an acyl chain to form 1-monolysocardiolipin (1-MLCL) via the lipase Cld1p. This is followed by the enzyme Taz1p transferring an acyl chain from a phospholipid (e.g. phosphatidylcholine) to reform cardiolipin.

Reactions:
1. Hydrogen Ion + Glycerone phosphate + NADPH => NADP + Glycerol 3-phosphate
2. (2E)-Hexadecenoyl-CoA + Glycerol 3-phosphate => Coenzyme A + 1-palmitoylglycerol 3-phosphate; catalyst: Glycerol-3-phosphate O-acyltransferase (GPT2, SCT1)
3. Palmityl-CoA + 1-palmitoylglycerol 3-phosphate => Coenzyme A + PA(15:1(11Z)/16:0); catalyst: oleoyl-CoA: lysophosphatidate acyltransferase (LOA1, ALE1, TGL4, SLC1, TGL5)
4. Transport: PA(15:1(11Z)/16:0) [Mitochondrial Outer Membrane] => PA(15:1(11Z)/16:0) [Inner Membrane]; transporter: Ups1/Mdm35p heterodimer (UPS1, MDM35)
5. Transport: PA(15:1(11Z)/16:0) [Endoplasmic Reticulum] => PA(15:1(11Z)/16:0) [Mitochondrial Outer Membrane]; transporter: ERMES COMPLEX (MMM1, MDM12, MDM10, MDM34)
6. PA(15:1(11Z)/16:0) + Cytidine triphosphate + Hydrogen Ion => CDP-DG(15:1(11Z)/16:0) + Pyrophosphate; catalyst: Phosphatidate cytidylyltransferase (CDS1, TAM41); EC 2.7.7.41
7. CDP-DG(15:1(11Z)/16:0) + Glycerol 3-phosphate => Cytidine monophosphate + Hydrogen Ion + PGP(15:1(11Z)/16:0); catalyst: CDP-diacylglycerol--glycerol-3-phosphate 3-phosphatidyltransferase (PGS1); EC 2.7.8.5
8. Water + PGP(15:1(11Z)/16:0) => PG(15:1(11Z)/16:0) + Phosphate; catalyst: Phosphatidylglycerophosphatase GEP4, mitochondrial (GEP4); EC 3.1.3.27
9. PG(15:1(11Z)/16:0) + CDP-DG(18:1(11Z)/23:1(11Z)) => Cytidine monophosphate + Hydrogen Ion + CL(15:1(11Z)/16:0/18:1(11Z)/23:1(11Z)); catalyst: Cardiolipin synthase (CMP-forming) (CRD1); EC 2.7.8.41
10. CL(15:1(11Z)/16:0/18:1(11Z)/23:1(11Z)) => CL(15:1(11Z)/16:0/18:1(11Z)/23:1(11Z)) (the change is not specified)
11. CL(15:1(11Z)/16:0/18:1(11Z)/23:1(11Z)) => 1-MLCL(0:0/16:0/16:0/16:0); catalyst: lipase Cldp1 (CENPK1137D_3078)
12. 1-MLCL(0:0/16:0/16:0/16:0) => 2-MLCL(16:0/16:0/16:0/0:0)
13. 2-MLCL(16:0/16:0/16:0/0:0) => 2-MLCL(16:0/16:0/16:0/0:0) (the change is not specified)
14. 2-MLCL(16:0/16:0/16:0/0:0) => CL(15:1(11Z)/16:0/18:1(11Z)/23:1(11Z)); catalyst: transacylase Taz1p (CENPK1137D_1833)

Proteins:
Glycerol-3-phosphate O-acyltransferase 2 (GPT2, P36148); Glycerol-3-phosphate O-acyltransferase 1 (SCT1, P32784); acyl-CoA:lyso-phospholipid acyltransferase (ALE1, Q08548); Probable 1-acyl-sn-glycerol-3-phosphate acyltransferase (SLC1, P33333); Lipase 4 (TGL4, P36165); Lysophosphatidic acid:oleoyl-CoA acyltransferase 1 (LOA1, Q06508); Lipase 5 (TGL5, Q12043); CDP-diacylglycerol--glycerol-3-phosphate 3-phosphatidyltransferase (PGS1, P25578); Phosphatidate cytidylyltransferase, mitochondrial (TAM41, P53230); Phosphatidylglycerophosphatase GEP4, mitochondrial (GEP4, P38812); Protein UPS1, mitochondrial (UPS1, Q05776); Mitochondrial distribution and morphology protein 34 (MDM34, P53083); Phosphatidate cytidylyltransferase (CDS1, P38221); Mitochondrial distribution and morphology protein 35 (MDM35, O60200); Maintenance of mitochondrial morphology protein 1 (MMM1, P41800); Mitochondrial distribution and morphology protein 10 (MDM10, P18409); Mitochondrial distribution and morphology protein 12 (MDM12, Q92328); Cardiolipin synthase (CMP-forming) (CRD1, Q07560); lipase Cldp1 (CENPK1137D_3078, N1P9W4); transacylase Taz1p (CENPK1137D_1833, N1NWI7)

Metabolites:
(2E)-Hexadecenoyl-CoA; 1-MLCL(0:0/16:0/16:0/16:0); 1-palmitoylglycerol 3-phosphate; 2-MLCL(16:0/16:0/16:0/0:0); CDP-DG(15:1(11Z)/16:0); CDP-DG(18:1(11Z)/23:1(11Z)); CL(15:1(11Z)/16:0/18:1(11Z)/23:1(11Z)); Coenzyme A; Cytidine monophosphate; Cytidine triphosphate; Glycerol 3-phosphate; Glycerone phosphate; Hydrogen Ion; NADP; NADPH; PA(15:1(11Z)/16:0); PG(15:1(11Z)/16:0); PGP(15:1(11Z)/16:0); Palmityl-CoA; Phosphate; Pyrophosphate; Water